Cardiolipin Biosynthesis CL(a-13:0/a-15:0/18:2(9Z,11Z)/i-14:0)[rac] (SMP0411437)

Organism: Mus musculus
Category: Metabolite Pathway / Metabolic

Description
Cardiolipin (CL) is an important component of the inner mitochondrial membrane where it constitutes about 20% of the total lipid composition. It is essential for the optimal function of numerous enzymes that are involved in mitochondrial energy metabolism (Wikipedia). Cardiolipin biosynthesis occurs mainly in the mitochondria, but there also exists an alternative synthesis route for CDP-diacylglycerol that takes place in the endoplasmic reticulum. This second route may supplement this pathway. All membrane-localized enzymes are coloured dark green in the image. First, dihydroxyacetone phosphate (or glycerone phosphate) from glycolysis is used by the cytosolic enzyme glycerol-3-phosphate dehydrogenase [NAD(+)] to synthesize sn-glycerol 3-phosphate. Second, the mitochondrial outer membrane enzyme glycerol-3-phosphate acyltransferase esterifies an acyl-group to the sn-1 position of sn-glycerol 3-phosphate to form 1-acyl-sn-glycerol 3-phosphate (lysophosphatidic acid or LPA). Third, the enzyme 1-acyl-sn-glycerol-3-phosphate acyltransferase converts LPA into phosphatidic acid (PA or 1,2-diacyl-sn-glycerol 3-phosphate) by esterifying an acyl-group to the sn-2 position of the glycerol backbone. PA is then transferred to the inner mitochondrial membrane to continue cardiolipin synthesis. Fourth, magnesium-dependent phosphatidate cytidylyltransferase catalyzes the conversion of PA into CDP-diacylglycerol. Fifth, CDP-diacylglycerol--glycerol-3-phosphate 3-phosphatidyltransferase synthesizes phosphatidylglycerophosphate (PGP). Sixth, phosphatidylglycerophosphatase and protein-tyrosine phosphatase dephosphorylates PGP to form phosphatidylglycerol (PG). Last, cardiolipin synthase catalyzes the synthesis of cardiolipin by transferring a phosphatidyl group from a second CDP-diacylglycerol to PG. It requires a divalent metal cation cofactor.

References
PMID 3027100, PMID 3755721, PMID 3015943, PMID 1721057, PMID 16682971, PMID 16141072